Fatty acid elongation in Levilactobacillus paucivorans
Subsystem of Lactobacillus paucivorans strain DSM 22467 (Tjmoutinho/Lactobacillus), a genome-scale metabolic model of Levilactobacillus paucivorans. It holds 6 reactions and 1 gene.
The model file names no subsystems; reactions are grouped by the subsystem or pathway that their identifiers have in BiGG, VMH, KEGG or MetaCyc, so a group may be only a fragment of its pathway.

reaction | equation | compartment | EC | gene rule | PMID
rxn03248_c: Hexanoyl-CoA:acetyl-CoA C-acyltransferase | Acetyl-CoA + Hexanoyl-CoA ⇌ CoA + 3-Oxooctanoyl-CoA | cytosol | 2.3.1.16 | 616990_._3_._peg_._247 | -
rxn02680_c: Octanoyl-CoA:acetyl-CoA C-acyltransferase | Acetyl-CoA + Octanoyl-CoA ⇌ CoA + 3-Oxodecanoyl-CoA | cytosol | 2.3.1.16 | 616990_._3_._peg_._247 | -
rxn02804_c: myristoyl-CoA:acetylCoA C-myristoyltransferase | Acetyl-CoA + Myristoyl-CoA ⇌ CoA + 3-Oxopalmitoyl-CoA | cytosol | 2.3.1.155, 2.3.1.16 | 616990_._3_._peg_._247 | -
rxn03243_c: Decanoyl-CoA:acetyl-CoA C-acyltransferase | Acetyl-CoA + Decanoyl-CoA ⇌ CoA + 3-Oxododecanoyl-CoA | cytosol | 2.3.1.16 | 616990_._3_._peg_._247 | -
rxn00874_c: butanoyl-CoA:acetyl-CoA C-butanoyltransferase | Acetyl-CoA + Butyryl-CoA ⇌ CoA + 3-Oxohexanoyl-CoA | cytosol | 2.3.1.16, 2.3.1.9 | 616990_._3_._peg_._247 or 616990_._3_._peg_._247 | -
rxn06510_c: Lauroyl-CoA:acetyl-CoA C-acyltransferase | Acetyl-CoA + Lauroyl-CoA ⇌ CoA + 3-Oxotetradecanoyl-CoA | cytosol | 2.3.1.16 | 616990_._3_._peg_._247 | -